# Cardiolipin Biosynthesis CL(i-13:0/i-20:0/a-17:0/i-13:0) (SMP0059564, PW060503)

Organism: Homo sapiens
Category: Disease

## Description
Cardiolipin (CL) is an important component of the inner mitochondrial membrane where it constitutes about 20% of the total lipid composition. It is essential for the optimal function of numerous enzymes that are involved in mitochondrial energy metabolism. (Wikipedia) Cardiolipin biosynthesis occurs mainly in the mitochondria, but there also exists an alternative synthesis route for CDP-diacylglycerol that takes place in the endoplasmic reticulum. This second route may supplement this pathway. All membrane-localized enzymes are coloured dark green in the image. First, dihydroxyacetone phosphate (or glycerone phosphate) from glycolysis is used by the cytosolic enzyme glycerol-3-phosphate dehydrogenase [NAD(+)] to synthesize sn-glycerol 3-phosphate. Second, the mitochondrial outer membrane enzyme glycerol-3-phosphate acyltransferase esterifies an acyl-group to the sn-1 position of sn-glycerol 3-phosphate to form 1-acyl-sn-glycerol 3-phosphate (lysophosphatidic acid or LPA). Third, the enzyme 1-acyl-sn-glycerol-3-phosphate acyltransferase converts LPA into phosphatidic acid (PA or 1,2-diacyl-sn-glycerol 3-phosphate) by esterifying an acyl-group to the sn-2 position of the glycerol backbone. PA is then transferred to the inner mitochondrial membrane to continue cardiolipin synthesis. Fourth, magnesium-dependent phosphatidate cytidylyltransferase catalyzes the conversion of PA into CDP-diacylglycerol. Fifth, CDP-diacylglycerol--glycerol-3-phosphate 3-phosphatidyltransferase synthesizes phosphatidylglycerophosphate (PGP). Sixth, phosphatidylglycerophosphatase and protein-tyrosine phosphatase dephosphorylates PGP to form phosphatidylglycerol (PG). Last, cardiolipin synthase catalyzes the synthesis of cardiolipin by transferring a phosphatidyl group from a second CDP-diacylglycerol to PG. It requires a divalent metal cation cofactor. Newly synthesized cardiolipins undergo remodeling, a process carried out by the enzyme tafazzin. A mutated tafazzin gene disrupts this post-synthetic remodeling and causes Barth syndrome (BTHS), an X-linked human disease (PMID: 16973164). BTHS patients seem to lack acyl specificity and consequently, many potential cardiolipin species can exist (PMID: 16226238).

## Steps
1. NADH + Dihydroxyacetone phosphate + Hydrogen Ion => NAD + Glycerol 3-phosphate; catalysed by Glycerol-3-phosphate dehydrogenase [NAD(+)], cytoplasmic (GPD1)
2. Isotridecanoyl-CoA + Glycerol 3-phosphate => Coenzyme A + LPA(i-13:0/0:0); catalysed by Glycerol-3-phosphate acyltransferase 1, mitochondrial (GPAM)
3. LPA(i-13:0/0:0) + Isoeicosanoyl-CoA => Coenzyme A + PA(i-13:0/i-20:0); catalysed by 1-acyl-sn-glycerol-3-phosphate acyltransferase epsilon (AGPAT5)
4. Cytidine triphosphate + PA(i-13:0/i-20:0) => CDP-DG(i-13:0/i-20:0) + Pyrophosphate; catalysed by Phosphatidate cytidylyltransferase 2 (CDS2); EC 2.7.7.41
5. CDP-DG(i-13:0/i-20:0) + Glycerol 3-phosphate => Cytidine monophosphate + PGP(i-13:0/i-20:0); catalysed by CDP-diacylglycerol--glycerol-3-phosphate 3-phosphatidyltransferase, mitochondrial (PGS1); EC 2.7.8.5
6. Water + PGP(i-13:0/i-20:0) => PG(i-13:0/i-20:0) + Phosphate; catalysed by Phosphatidylglycerophosphatase and protein-tyrosine phosphatase 1 (PTPMT1)
7. PG(i-13:0/i-20:0) + CDP-DG(a-17:0/i-13:0) => Cytidine monophosphate + CL(i-13:0/i-20:0/a-17:0/i-13:0); catalysed by Cardiolipin synthase (CRLS1)

## Linked pathways
Glycolysis via Dihydroxyacetone phosphate

## Proteins
Phosphatidate cytidylyltransferase 2 (CDS2, O95674); Cardiolipin synthase (CRLS1, Q9UJA2); CDP-diacylglycerol--glycerol-3-phosphate 3-phosphatidyltransferase, mitochondrial (PGS1, Q32NB8); Glycerol-3-phosphate acyltransferase 1, mitochondrial (GPAM, Q9HCL2); Glycerol-3-phosphate dehydrogenase [NAD(+)], cytoplasmic (GPD1, P21695); Phosphatidylglycerophosphatase and protein-tyrosine phosphatase 1 (PTPMT1, Q8WUK0); 1-acyl-sn-glycerol-3-phosphate acyltransferase epsilon (AGPAT5, Q9NUQ2)

## Metabolites
CDP-DG(a-17:0/i-13:0); CDP-DG(i-13:0/i-20:0); CL(i-13:0/i-20:0/a-17:0/i-13:0); Coenzyme A; Cytidine monophosphate; Cytidine triphosphate; Dihydroxyacetone phosphate; Glycerol 3-phosphate; Hydrogen Ion; Isoeicosanoyl-CoA; Isotridecanoyl-CoA; LPA(i-13:0/0:0); NAD; NADH; PA(i-13:0/i-20:0); PG(i-13:0/i-20:0); PGP(i-13:0/i-20:0); Phosphate; Pyrophosphate; Water

## References
PMID 16678169, PMID 21173190, PMID 22409430, PMID 18238778, PMID 16460752, PMID 24549054, PMID 7772607, PMID 14702039, PMID 17974005